A KEGG organism pathway
Organism: Vibrio sp. B1Z05 (Prokaryotes > Bacteria > other Gammaproteobacteria > Vibrio)
Projected from a reference pathway through KEGG orthologs, so not all of it need apply to this organism.
Only part of this genome's gene assignments is listed here.

## Reactions
D-Fructose 6-phosphate => D-Fructose 1,6-bisphosphate. ATP + D-Fructose 6-phosphate <=> ADP + D-Fructose 1,6-bisphosphate (R00756, EC 2.7.1.11). Catalysed by 6-phosphofructokinase 1: pfkA (QV280_11775).
D-Fructose 1,6-bisphosphate => D-Fructose 6-phosphate. D-Fructose 1,6-bisphosphate + H2O <=> D-Fructose 6-phosphate + Orthophosphate (R00762, EC 3.1.3.11). Catalysed by fructose-1,6-bisphosphatase II: glpX (QV280_11755).
D-Glyceraldehyde 3-phosphate <=> Glycerone phosphate (R01015, EC 5.3.1.1). Catalysed by triosephosphate isomerase (TIM): tpiA (QV280_11770).

Name of this pathway: Fructose and mannose metabolism - Vibrio sp. B1Z05
KEGG pathway viq00051
Class: Metabolism > Carbohydrate metabolism
